One subsystem of Path2Models BMID000000141348, a genome-scale metabolic model of Stenotrophomonas maltophilia (strain K279a): 29 reactions and 69 genes.
The model assigns no subsystems; reactions are grouped by the KEGG pathway of their KEGG reaction, so a group may be only a fragment of its pathway. Arrows are two-way because the pipeline did not curate directions.

1. Succinate:CoA ligase (ADP-forming), EC 6.2.1.4, 6.2.1.5
   ADP + phosphate + succinyl-CoA(5-) <=> CoA + succinate(2-) + ATP  (intracellular)
   Genes: Smlt3752 or Smlt3753

2. Succinate:(acceptor) oxidoreductase, EC 1.3.5.1, 1.3.99.1
   H(+) + succinate(2-) + FAD <=> H(+) + FADH2 + fumarate(2-)  (intracellular)
   Genes: Smlt1796 or Smlt1797 or Smlt1798 or Smlt1799

3. (S)-malate hydro-lyase (fumarate-forming), EC 4.2.1.2
   H2O + fumarate(2-) <=> (S)-malate  (intracellular)
   Genes: Smlt3191 or Smlt3222 or MetaCyc_GJE8_3087_MONOMER or MetaCyc_GJE8_3116_MONOMER

4. (S)-malate:NAD+ oxidoreductase, EC 1.1.1.299, 1.1.1.37, 1.1.1.38
   H(+) + NADH(2-) + oxaloacetate <=> NAD(+) + (S)-malate  (intracellular)
   Genes: Smlt0944 or MetaCyc_GJE8_910_MONOMER

5. succinyl-CoA:malate CoA-transferase, EC 2.8.3.-
   succinyl-CoA(5-) + (S)-malate <=> (S)-malyl-CoA + succinate(2-)  (intracellular)
   Genes: Smlt3752 or Smlt3753

6. (S)-3-Hydroxybutanoyl-CoA:NAD+ oxidoreductase, EC 1.1.1.157, 1.1.1.211, 1.1.1.35
   H(+) + NADH(2-) + acetoacetyl-CoA(4-) <=> (S)-3-hydroxybutanoyl-CoA(4-) + NAD(+)  (intracellular)
   Genes: Smlt2052 or Smlt3556

7. (S)-3-Hydroxybutanoyl-CoA hydro-lyase, EC 4.2.1.-, 4.2.1.116, 4.2.1.17, 4.2.1.55
   H2O + crotonoyl-CoA(4-) <=> (S)-3-hydroxybutanoyl-CoA(4-)  (intracellular)
   Genes: Smlt3556 or Smlt1558 or MetaCyc_GJE8_251_MONOMER or MetaCyc_GJE8_252_MONOMER or MetaCyc_GJE8_2148_MONOMER or MetaCyc_GJE8_2173_MONOMER

8. 5-methyltetrahydrofolate:NAD+ oxidoreductase, EC 1.5.1.20
   H(+) + NADH(2-) + (6R)-5,10-methylenetetrahydrofolate <=> 5-methyltetrahydrofolate(2-) + NAD(+)  (intracellular)
   Genes: Smlt0767 or Smlt2582 or MetaCyc_GJE8_2501_MONOMER

9. isocitrate hydro-lyase (cis-aconitate-forming), EC 4.2.1.3
   H2O + cis-aconitate(3-) <=> isocitrate(3-)  (intracellular)
   Genes: Smlt2241 or Smlt2245 or Smlt3608

10. Isocitrate:NADP+ oxidoreductase (decarboxylating), EC 1.1.1.42
   CO(2) + 2-oxoglutarate + NADPH <=> NADP(+) + isocitrate(3-)  (intracellular)
   Genes: Smlt4273 or Smlt0982

11. 3-hydroxypropionate:NADP+ oxidoreductase, EC 1.1.1.-, 1.1.1.298
   H(+) + 3-oxopropanoate + NADPH <=> NADP(+) + 3-hydroxypropanoate  (intracellular)
   Genes: Smlt0482

12. 3-oxopropanoate:NADP+ oxidoreductase (CoA-malonylating), EC 1.2.1.-, 1.2.1.18, 1.2.1.75
   H(+) + malonyl-CoA(5-) + NADPH <=> CoA + 3-oxopropanoate + NADP(+)  (intracellular)
   Genes: Smlt0264

13. 5,10-methylenetetrahydrofolate:NADP+ oxidoreductase, EC 1.5.1.5
   (6R)-5,10-methylenetetrahydrofolate + NADP(+) <=> (6R)-5,10-methenyltetrahydrofolate + NADPH  (intracellular)
   Genes: Smlt2069 or MetaCyc_GJE8_2015_MONOMER

14. 5,10-Methenyltetrahydrofolate 5-hydrolase (decyclizing), EC 3.5.4.9, 6.3.4.3
   H2O + (6R)-5,10-methenyltetrahydrofolate <=> H(+) + 10-formyltetrahydrofolate(2-)  (intracellular)
   Genes: Smlt2069 or MetaCyc_GJE8_2015_MONOMER

15. Formate:tetrahydrofolate ligase (ADP-forming), EC 3.5.4.9, 6.3.4.3
   ATP + formate + (6S)-5,6,7,8-tetrahydrofolate <=> 10-formyltetrahydrofolate(2-) + ADP + phosphate  (intracellular)
   Genes: Smlt1123 or Smlt1264 or Smlt4253 or MetaCyc_GJE8_2015_MONOMER

16. formate:NADP+ oxidoreductase, EC 1.2.1.2, 1.2.1.43
   formate + NADP(+) <=> CO(2) + NADPH  (intracellular)
   Genes: Smlt3843a or Smlt3845 or Smlt3846 or MetaCyc_GJE8_3718_MONOMER or MetaCyc_GJE8_3720_MONOMER

17. phosphate:oxaloacetate carboxy-lyase (adding phosphate;phosphoenolpyruvate-forming), EC 4.1.1.31
   H(+) + oxaloacetate + phosphate <=> CO(2) + H2O + phosphoenolpyruvate  (intracellular)
   Genes: Smlt0778

18. pyruvate:ferredoxin 2-oxidoreductase (CoA-acetylating), EC 1.2.7.-, 1.2.7.1
   H(+) + CO(2) + reduced ferredoxin + acetyl-CoA(4-) <=> CoA + oxidized ferredoxin + pyruvate  (intracellular)
   Genes: Smlt0490 or Smlt1748 or Smlt3199 or Smlt4120 or Smlt4121 or Smlt4338 or Smlt4339 or Smlt4341

19. 2-oxoglutarate:ferredoxin oxidoreductase (decarboxylating), EC 1.2.7.3
   2 H(+) + CO(2) + 2 reduced ferredoxin + succinyl-CoA(5-) <=> CoA + 2 oxidized ferredoxin + 2-oxoglutarate  (intracellular)
   Genes: Smlt3197 or Smlt3198 or Smlt3199 or Smlt4120

20. ATP:pyruvate,water phosphotransferase, EC 2.7.9.2
   H2O + pyruvate + ATP <=> 2 H(+) + AMP + phosphoenolpyruvate + phosphate  (intracellular)
   Genes: Smlt2975 or Smlt3798 or MetaCyc_GJE8_2879_MONOMER

21. Pyruvate:carbon-dioxide ligase (ADP-forming), EC 6.4.1.1
   pyruvate + ATP + bicarbonate <=> H(+) + oxaloacetate + ADP + phosphate  (intracellular)
   Genes: MetaCyc_GJE8_4104_MONOMER

22. acetyl-CoA:oxaloacetate C-acetyltransferase [(pro-S)-carboxymethyl-forming, ADP-phosphorylating], EC 2.3.3.8, 4.1.3.6
   CoA + citrate + ATP <=> acetyl-CoA(4-) + oxaloacetate + ADP + phosphate  (intracellular)
   Genes: Smlt3835

23. Acetate:CoA ligase (AMP-forming), EC 6.2.1.1
   diphosphate(3-) + AMP + acetyl-CoA(4-) <=> CoA + acetate + ATP  (intracellular)
   Genes: Smlt4623 or MetaCyc_GJE8_4460_MONOMER

24. ATP:acetate phosphotransferase, EC 2.7.2.1, 2.7.2.15
   acetyl phosphate(2-) + ADP <=> acetate + ATP  (intracellular)
   Genes: MetaCyc_GJE8_1235_MONOMER

25. Acetyl-CoA:acetyl-CoA C-acetyltransferase, EC 2.3.1.16, 2.3.1.9
   CoA + acetoacetyl-CoA(4-) <=> 2 acetyl-CoA(4-)  (intracellular)
   Genes: Smlt0164 or Smlt3525

26. Acetyl-CoA:carbon-dioxide ligase (ADP-forming), EC 6.4.1.2
   H(+) + malonyl-CoA(5-) + ADP + phosphate <=> acetyl-CoA(4-) + ATP + bicarbonate  (intracellular)
   Genes: Smlt1490 or Smlt3415 or Smlt4240 or Smlt4241

27. acetyl-CoA:phosphate acetyltransferase, EC 2.3.1.8
   CoA + acetyl phosphate(2-) <=> acetyl-CoA(4-) + phosphate  (intracellular)
   Genes: MetaCyc_GJE8_3810_MONOMER

28. citrate hydro-lyase (cis-aconitate-forming), EC 4.2.1.3, 4.2.1.4
   H2O + cis-aconitate(3-) <=> citrate  (intracellular)
   Genes: Smlt2241 or Smlt2245 or Smlt3608 or MetaCyc_GJE8_2179_MONOMER or MetaCyc_GJE8_2183_MONOMER or MetaCyc_GJE8_3490_MONOMER

29. 3-Hydroxypropionyl-CoA hydro-lyase, EC 4.2.1.116, 4.2.1.17
   H2O + acryloyl-CoA(4-) <=> 3-hydroxypropanoyl-CoA(4-)  (intracellular)
   Genes: Smlt3556 or MetaCyc_GJE8_1514_MONOMER

Genes: Smlt4623, MetaCyc_GJE8_4460_MONOMER, Smlt3752, Smlt3753, Smlt3191, Smlt3222, MetaCyc_GJE8_3087_MONOMER, MetaCyc_GJE8_3116_MONOMER, Smlt2241, Smlt2245, Smlt3608, MetaCyc_GJE8_2179_MONOMER, MetaCyc_GJE8_2183_MONOMER, MetaCyc_GJE8_3490_MONOMER, Smlt0944, MetaCyc_GJE8_910_MONOMER, Smlt2052, Smlt3556, Smlt1558, MetaCyc_GJE8_251_MONOMER, MetaCyc_GJE8_252_MONOMER, MetaCyc_GJE8_2148_MONOMER, MetaCyc_GJE8_2173_MONOMER, Smlt0164, Smlt3525, Smlt0482, MetaCyc_GJE8_1514_MONOMER, Smlt4273, Smlt0982, Smlt0778, Smlt2975, Smlt3798, MetaCyc_GJE8_2879_MONOMER, Smlt1490, Smlt3415, Smlt4240, Smlt4241, Smlt0264, Smlt1796, Smlt1797, Smlt1798, Smlt1799, Smlt0767, Smlt2582, MetaCyc_GJE8_2501_MONOMER, Smlt2069, MetaCyc_GJE8_2015_MONOMER, Smlt1123, Smlt1264, Smlt4253, Smlt0490, Smlt1748, Smlt3199, Smlt4120, Smlt4121, Smlt4338, Smlt4339, Smlt4341, Smlt3835, Smlt3197, Smlt3198, Smlt3843a, Smlt3845, Smlt3846, MetaCyc_GJE8_3718_MONOMER, MetaCyc_GJE8_3720_MONOMER, MetaCyc_GJE8_4104_MONOMER, MetaCyc_GJE8_1235_MONOMER, MetaCyc_GJE8_3810_MONOMER

Subsystem: Carbon fixation pathways in prokaryotes